Cell wall biosynthesis in Helicobacter pylori Hp P 16
Subsystem of AGORA2 Helicobacter pylori Hp P 16, a genome-scale metabolic model of Helicobacter pylori Hp P 16, version 2.01. It holds 25 reactions and 25 genes.
Reactions are grouped by the subsystem they have in other AGORA2 strains.

reaction | equation | compartment | EC | gene rule | PMID
R07384 | CMP + 2 H+ + Plasmenylethanolamine ⇌ 1-Alkenyl-2-acylglycerol + CDP-ethanolamine(1-) | cytoplasm | - | AYS05_RS03075 or WP_001900828.1 | -
Ethanolamine ammonia-lyase | Ethanolamine → Acetaldehyde + Ammonium | cytoplasm | 4.3.1.7 | AYS05_RS04955 or WP_000893811.1 | -
glucosamine-1-phosphate N-acetyltransferase | Acetyl-CoA + D-Glucosamine 1-phosphate → N-Acetyl-D-glucosamine 1-phosphate + CoA + H+ | cytoplasm | 2.3.1.157 | 992081.3.807_5_4.peg | -
glutamine synthetase (uaaAgld) | ATP + Ammonium + Undecaprenyl-diphospho-N-acetylmuramoyl-(N-acetylglucosamine)-L-alanyl-D-glutamyl-L-lysyl-D-alanyl-D-alanine → ADP + H+ + phosphate + Undecaprenyl-diphospho-N-acetylmuramoyl-(N-acetylglucosamine)-L-alanyl-D-glutaminyl-L-lysyl-D-alanyl-D-alanine | cytoplasm | 6.3.1.2 | AYS05_RS03160 | -
Hexadecanoyl(palmitoyl)-glycerol-3-phosphate O-acyltransferase | Glycerol 3-phosphate + fa6coa,Iso-C16:0 CoA Isohexadecanoyl-CoA ⇌ 1-hexadecanoyl-sn-glycerol 3-phosphate + CoA | cytoplasm | - | WP_000446716.1 or (AYS05_RS06685 and AYS05_RS00865) | -
phosphoglucosamine mutase | D-Glucosamine 1-phosphate ⇌ D-Glucosamine 6-phosphate | cytoplasm | 5.4.2.10 | 992081.3.1213_3.peg or 992081.3.56_3.peg | -
Stearoyl-glycerol-3-phosphate O-acyltransferase | Glycerol 3-phosphate + Stearoyl-CoA (n-C18:0CoA) → 1-octadecanoyl-sn-glycerol 3-phosphate + CoA | cytoplasm | - | WP_000446716.1 or (AYS05_RS06685 and AYS05_RS00865) | -
Tetradecanoyl-CoA(myristoyl)-glycerol-3-phosphate O-acyltransferase | Glycerol 3-phosphate + Tetradecanoyl-CoA (n-C14:0CoA) ⇌ 1-tetradecanoyl-sn-glycerol 3-phosphate + CoA | cytoplasm | - | WP_000446716.1 or (AYS05_RS00865 and AYS05_RS06685) | -
DTDP-4-Dehydrorhamnose 3, 5-Epimerase | dTDP-4-dehydro-6-deoxy-alpha-D-glucose(2-) → dTDP-4-dehydro-6-deoxy-L-mannose(2-) | cytoplasm | 5.1.3.13 | - | -
UDP-N-acetylenolpyruvoylglucosamine reductase | H+ + NADPH + UDP-N-acetyl-3-O-(1-carboxyvinyl)-D-glucosamine → NADP+ + UDP-N-acetylmuramate | cytoplasm | 1.1.1.158 | WP_000890977.1 or AYS05_RS06205 | -
UDP-N-acetylmuramoyl-L-alanine synthetase | L-alanine + ATP + UDP-N-acetylmuramate → ADP + H+ + phosphate + UDP-N-acetylmuramoyl-L-alanine | cytoplasm | 6.3.2.8 | AYS05_RS03575 or WP_000897577.1 | -
UDP-N-acetylmuramoyl-L-alanyl-D-glutamate synthetase | ATP + D-Glutamate + UDP-N-acetylmuramoyl-L-alanine → ADP + H+ + phosphate + UDP-N-acetylmuramoyl-L-alanyl-D-glutamate | cytoplasm | 6.3.2.9 | AYS05_RS03080 or WP_000703441.1 | -
UDP-N-acetylmuramoyl-L-alanyl-D-glutamate:L-lysine ligase | ATP + L-lysine + UDP-N-acetylmuramoyl-L-alanyl-D-glutamate ⇌ ADP + H+ + phosphate + UDP-N-acetylmuramoyl-L-alanyl-alpha-D-glutamyl-L-lysine | cytoplasm | - | WP_000816598.1 or AYS05_RS04275 | -
UDP-N-acetylmuramoyl-L-alanyl-D-glutamyl-meso-2,6-diaminopimelate synthetase | meso-2,6-Diaminoheptanedioate + ATP + UDP-N-acetylmuramoyl-L-alanyl-D-glutamate → ADP + H+ + phosphate + UDP-N-acetylmuramoyl-L-alanyl-D-gamma-glutamyl-meso-2,6-diaminopimelate | cytoplasm | 6.3.2.13 | AYS05_RS06605 | -
UDP-N-acetylmuramoyl-L-alanyl-D-glutamyl-meso-2,6-diaminopimeloyl-D-alanyl-D-alanine synthetase | D-Alanyl-D-alanine + ATP + UDP-N-acetylmuramoyl-L-alanyl-D-gamma-glutamyl-meso-2,6-diaminopimelate → ADP + H+ + phosphate + UDP-N-acetylmuramoyl-L-alanyl-D-glutamyl-meso-2,6-diaminopimeloyl-D-alanyl-D-alanine | cytoplasm | 6.3.2.15 | - | -
phospho-N-acetylmuramoyl-pentapeptide-transferase (meso-2,6-diaminopimelate) | Undecaprenyl phosphate + UDP-N-acetylmuramoyl-L-alanyl-D-glutamyl-meso-2,6-diaminopimeloyl-D-alanyl-D-alanine → Undecaprenyl-diphospho-N-acetylmuramoyl-L-alanyl-D-glutamyl-meso-2,6-diaminopimeloyl-D-alanyl-D-alanine + UMP | cytoplasm | 2.7.8.13 | AYS05_RS03075 or WP_001900828.1 | -
UDP-N-acetylglucosamine-N-acetylmuramyl-(pentapeptide)pyrophosphoryl-undecaprenol N-acetylglucosamine transferase | UDP-N-acetyl-alpha-D-glucosamine(2-) + Undecaprenyl-diphospho-N-acetylmuramoyl-L-alanyl-D-glutamyl-meso-2,6-diaminopimeloyl-D-alanyl-D-alanine → H+ + Undecaprenyl-diphospho-N-acetylmuramoyl-(N-acetylglucosamine)-L-ala-D-glu-meso-2,6-diaminopimeloyl-D-ala-D-ala + UDP | cytoplasm | 2.4.1.227 | AYS05_RS05180 or WP_000666674.1 | -
glutamine synthetase (uaagmda) | ATP + Ammonium + Undecaprenyl-diphospho-N-acetylmuramoyl-(N-acetylglucosamine)-L-ala-D-glu-meso-2,6-diaminopimeloyl-D-ala-D-ala → ADP + H+ + phosphate + Undecaprenyl-diphospho-N-acetylmuramoyl-(N-acetylglucosamine)-L-alanyl-D-glutaminyl-meso-2,6-diaminopimeloyl-D-alanyl-D-alanine | cytoplasm | 6.3.1.2 | AYS05_RS03160 | -
Peptidoglycan subunit synthesis | Peptidoglycan polymer (n-1 subunits) + H+ + Undecaprenyl-diphospho-N-acetylmuramoyl-(N-acetylglucosamine)-L-ala-D-glu-meso-2,6-diaminopimeloyl-D-ala-D-ala → Peptidoglycan polymer (n subunits) + CO2 + Undecaprenyl diphosphate | cytoplasm | - | AYS05_RS03440 | -
undecaprenyl-diphosphatase | H2O + Undecaprenyl diphosphate → H+ + phosphate + Undecaprenyl phosphate | cytoplasm | 3.6.1.27 | - | -
phospho-N-acetylmuramoyl-pentapeptide-transferase (gamma-glutamate) | UDP-N-acetylmuramoyl-L-alanyl-gamma-D-glutamyl-L-lysyl-D-alanyl-D-alanine + Undecaprenyl phosphate → Undecaprenyl-diphospho-N-acetylmuramoyl-L-alanyl-gamma-D-glutamyl-L-lysyl-D-alanyl-D-alanine + UMP | cytoplasm | 2.7.8.13 | AYS05_RS03075 or WP_001900828.1 | -
UDP-N-acetylglucosamine-N-acetylmuramyl-(pentapeptide)pyrophosphoryl-undecaprenol N-acetylglucosamine transferase | Undecaprenyl-diphospho-N-acetylmuramoyl-L-alanyl-gamma-D-glutamyl-L-lysyl-D-alanyl-D-alanine + UDP-N-acetyl-alpha-D-glucosamine(2-) → H+ + Undecaprenyl-diphospho-N-acetylmuramoyl-(N-acetylglucosamine)-L-alanyl-gamma-D-glutamyl-L-lysyl-D-alanyl-D-alanine + UDP | cytoplasm | 2.4.1.227 | WP_000666674.1 or AYS05_RS05180 | -
glutamine synthetase (uaaGgla) | ATP + Ammonium + Undecaprenyl-diphospho-N-acetylmuramoyl-(N-acetylglucosamine)-L-alanyl-gamma-D-glutamyl-L-lysyl-D-alanyl-D-alanine → ADP + H+ + phosphate + Undecaprenyl-diphospho-N-acetylmuramoyl-(N-acetylglucosamine)-L-alanyl-D-isoglutaminyl-L-lysyl-D-alanyl-D-alanine | cytoplasm | 6.3.1.2 | AYS05_RS03160 | -
Undecaprenyl diphosphate synthase | Farnesyl diphosphate + 8 Isopentenyl diphosphate → 8 Diphosphate + Undecaprenyl diphosphate | cytoplasm | 2.5.1.31 | AYS05_RS05545 | -
URFGTT | 2-Octaprenyl-6-methoxy-1,4-benzoquinone + S-Adenosyl-L-methionine → 2-Octaprenyl-3-methyl-6-methoxy-1,4-benzoquinone + S-Adenosyl-L-homocysteine + H+ | cytoplasm | 2.1.1.- | 992081.3.1363_13.peg | -

Genes: WP_000816598.1, AYS05_RS04275, AYS05_RS03075, WP_001900828.1, AYS05_RS04955, WP_000893811.1, 992081.3.807_5_4.peg, AYS05_RS03160, WP_000446716.1, AYS05_RS06685, AYS05_RS00865, AYS05_RS03440, 992081.3.1213_3.peg, 992081.3.56_3.peg, AYS05_RS06605, WP_000666674.1, AYS05_RS05180, AYS05_RS03080, WP_000703441.1, AYS05_RS03575, WP_000897577.1, WP_000890977.1, AYS05_RS06205, AYS05_RS05545, 992081.3.1363_13.peg